One subsystem of Evidenced-Zma-Model_SEED_model (cropsinsilico/tissue-specific-FBA-models), a genome-scale metabolic model of Zea mays: 4 reactions and 1 gene.
The model file names no subsystems; reactions are grouped by the subsystem or pathway that their identifiers have in BiGG, VMH, KEGG or MetaCyc, so a group may be only a fragment of its pathway.

reaction | equation | compartment | EC | gene rule | PMID
RXN-7664 | NADPH + H+ + GG-chl a → dihydroGG-chl a + NADP | cytosol_0 | 1.3.1.- | GRMZM2G105644_T01.CDS | -
RXN-7665 | NADPH + H+ + dihydroGG-chl a → tetrahydroGG-chl a + NADP | cytosol_0 | 1.3.1.- | GRMZM2G105644_T01.CDS | -
RXN-7664 | NADPH + H+ + GG-chl a → dihydroGG-chl a + NADP | plastid_0 | 1.3.1.- | GRMZM2G105644_T01.CDS | -
RXN-7665 | NADPH + H+ + dihydroGG-chl a → tetrahydroGG-chl a + NADP | plastid_0 | 1.3.1.- | GRMZM2G105644_T01.CDS | -

Subsystem: chlorophyll a biosynthesis II